One subsystem of KBase model GCF_000340435.2, a genome-scale metabolic model of Mycobacterium haemophilum DSM 44634: 13 reactions and 8 genes.
The model file names no subsystems; reactions are grouped by the subsystem or pathway that their identifiers have in BiGG, VMH, KEGG or MetaCyc, so a group may be only a fragment of its pathway.

1. chorismate:L-glutamine aminotransferase, EC 2.6.1.85
   L-Glutamine + Chorismate ⇌ L-Glutamate + ADC  (cytosol)
   Genes: B586_RS00130 or B586_RS00130 or B586_RS15700

2. 7,8-dihydropteroate:L-glutamate ligase (ADP-forming), EC 6.3.2.12, 6.3.2.17
   ATP + L-Glutamate + Dihydropteroate → ADP + Phosphate + H+ + Dihydrofolate  (cytosol)
   Genes: B586_RS13420

3. Tetrahydrofolate:L-glutamate gamma-ligase (ADP-forming), EC 6.3.2.17
   ATP + L-Glutamate + Tetrahydrofolate → ADP + Phosphate + H+ + THF-L-glutamate  (cytosol)
   Genes: B586_RS13420

4. 4-amino-4-deoxychorismate pyruvate-lyase, EC 4.1.3.38
   ADC → Pyruvate + H+ + ABEE  (cytosol)
   Genes: B586_RS16860

5. 2-amino-4-hydroxy-6-hydroxymethyl-7,8-dihydropteridine-diphosphate:4-aminobenzoate 2-amino-4-hydroxydihydropteridine-6-methenyltransferase, EC 2.5.1.15
   ABEE + 2-Amino-4-hydroxy-6-hydroxymethyl-7-8-dihydropteridinediphosphate → PPi + H+ + Dihydropteroate  (cytosol)
   Genes: B586_RS17990

6. 2-amino-4-hydroxy-6-hydroxymethyl-7,8-dihydropteridine:4-aminobenzoate 2-amino-4-hydroxydihydropteridine-6-methenyltransferase, EC 2.5.1.15
   ABEE + 6-hydroxymethyl dihydropterin ⇌ H2O + Dihydropteroate  (cytosol)
   Genes: B586_RS17990

7. GTP 8,9-hydrolase, EC 3.5.4.16
   H2O + GTP → Formamidopyrimidine nucleoside triphosphate  (cytosol)
   Genes: B586_RS17995

8. formamidopyrimidine nucleoside triphosphate amidohydrolase, EC 3.5.4.16
   H2O + Formamidopyrimidine nucleoside triphosphate ⇌ Formate + H+ + 2,5-Diaminopyrimidine nucleoside triphosphate  (cytosol)
   Genes: B586_RS17995

9. 2,5-Diaminopyrimidine nucleoside triphosphate mutase, EC 3.5.4.16
   2,5-Diaminopyrimidine nucleoside triphosphate ⇌ 2,5-Diamino-6-(5'-triphosphoryl-3',4'-trihydroxy-2'-oxopentyl)- amino-4-oxopyrimidine  (cytosol)
   Genes: B586_RS17995

10. 2-Amino-4-hydroxy-6-(erythro-1,2,3-trihydroxypropyl) dihydropteridine triphosphate hydrolase, EC 3.5.4.16
   2,5-Diamino-6-(5'-triphosphoryl-3',4'-trihydroxy-2'-oxopentyl)- amino-4-oxopyrimidine → H2O + 7,8-Dihydroneopterin 3'-triphosphate  (cytosol)
   Genes: B586_RS17995

11. 2-Amino-4-hydroxy-6-(erythro-1,2,3-trihydroxypropyl) dihydropteridine triphosphate phosphohydrolase (alkaline optimum), EC 3.1.3.1
   3 H2O + 7,8-Dihydroneopterin 3'-triphosphate → 3 Phosphate + 3 H+ + Dihydroneopterin  (cytosol)

12. 2-amino-4-hydroxy-6-(D-erythro-1,2,3-trihydroxypropyl)-7,8-dihydropteridine glycolaldehyde-lyase, EC 4.1.2.25
   Dihydroneopterin ⇌ Glycolaldehyde + 6-hydroxymethyl dihydropterin  (cytosol)
   Genes: B586_RS17985

13. ATP:2-amino-4-hydroxy-6-hydroxymethyl-7,8-dihydropteridine 6'-pyrophosphotransferase, EC 2.7.6.3
   ATP + 6-hydroxymethyl dihydropterin ⇌ AMP + H+ + 2-Amino-4-hydroxy-6-hydroxymethyl-7-8-dihydropteridinediphosphate  (cytosol)
   Genes: B586_RS17980

Subsystem: Folate biosynthesis